Nucleotide metabolism - Pantoea vagans C9-1
KEGG pathway pva01232
Organism: Pantoea vagans C9-1 (Prokaryotes > Bacteria > Enterobacteria > Pantoea)
Projected from a reference pathway through KEGG orthologs, so not all of it need apply to this organism.
Class: Pathway map

[Deoxyribonucleotide biosynthesis, ADP/GDP/CDP/UDP => dATP/dGTP/dCTP/dUTP (module M00053, complete in this genome)]
(1) ADP => dADP. dADP + Thioredoxin disulfide + H2O <=> Thioredoxin + ADP (R02017, EC 1.17.4.1). Catalysed by ribonucleoside-diphosphate reductase alpha chain: nrdA (Pvag_2087), nrdE (Pvag_2359); ribonucleoside-diphosphate reductase beta chain: nrdB (Pvag_2088), nrdF (Pvag_2360).
(2) dADP <=> dATP. ATP + dADP <=> ADP + dATP (R01137, EC 2.7.4.6). Catalysed by nucleoside-diphosphate kinase: ndk (Pvag_2283).
(3) New starting compound: GDP => dGDP. dGDP + Thioredoxin disulfide + H2O <=> GDP + Thioredoxin (R02019, EC 1.17.4.1). Catalysed by ribonucleoside-diphosphate reductase alpha chain: nrdA, nrdE; ribonucleoside-diphosphate reductase beta chain: nrdB, nrdF.
(4) dGDP <=> dGTP. ATP + dGDP <=> ADP + dGTP (R01857, EC 2.7.4.6). Catalysed by nucleoside-diphosphate kinase: ndk.
(5) New starting compound: CDP => dCDP. dCDP + Thioredoxin disulfide + H2O <=> Thioredoxin + CDP (R02024, EC 1.17.4.1). Catalysed by ribonucleoside-diphosphate reductase alpha chain: nrdA, nrdE; ribonucleoside-diphosphate reductase beta chain: nrdB, nrdF.
(6) dCDP <=> dCTP. ATP + dCDP <=> ADP + dCTP (R02326, EC 2.7.4.6). Catalysed by nucleoside-diphosphate kinase: ndk.
(7) New starting compound: UDP <=> dUDP. dUDP + Thioredoxin disulfide + H2O <=> Thioredoxin + UDP (R02018, EC 1.17.4.1). Catalysed by ribonucleoside-diphosphate reductase alpha chain: nrdA, nrdE; ribonucleoside-diphosphate reductase beta chain: nrdB, nrdF.
(8) dUDP <=> dUTP. ATP + dUDP <=> ADP + dUTP (R02331, EC 2.7.4.6). Catalysed by nucleoside-diphosphate kinase: ndk.

[Pyrimidine deoxyribonucleotide biosynthesis, UDP => dTTP (module M00938, complete in this genome)]
(1) UDP <=> dUDP. Reaction R02018 (nrdA, nrdE, nrdB, nrdF), as in step 7 of module M00053.
(2) dUDP <=> dUTP. Reaction R02331 (ndk), as in step 8 of module M00053.
(3) dUTP => dUMP. dUTP + H2O <=> dUMP + Diphosphate (R02100, EC 3.6.1.23). Catalysed by dUTP diphosphatase: dut (Pvag_3198).
(4) dUMP => dTMP. dUMP + 5,10-Methylenetetrahydrofolate <=> Dihydrofolate + dTMP (R02101, EC 2.1.1.45). Catalysed by thymidylate synthase: thyA (Pvag_2500).
(5) dTMP => dTDP. ATP + dTMP <=> ADP + dTDP (R02094, EC 2.7.4.9). Catalysed by dTMP kinase: tmk (Pvag_0899).
(6) dTDP <=> dTTP. ATP + dTDP <=> ADP + dTTP (R02093, EC 2.7.4.6). Catalysed by nucleoside-diphosphate kinase: ndk.

[Guanine ribonucleotide biosynthesis, IMP => GDP,GTP (module M00050, complete in this genome)]
(1) IMP => Xanthosine 5'-phosphate. IMP + NAD+ + H2O <=> Xanthosine 5'-phosphate + NADH + H+ (R01130, EC 1.1.1.205). Catalysed by IMP dehydrogenase: guaB (Pvag_2269).
(2) Xanthosine 5'-phosphate => GMP. ATP + Xanthosine 5'-phosphate + Ammonia <=> AMP + Diphosphate + GMP (R01230, EC 6.3.5.2). Catalysed by GMP synthase (glutamine-hydrolysing): guaa1 (Pvag_1018), guaa3 (Pvag_2268). Alternatively: ATP + Xanthosine 5'-phosphate + L-Glutamine + H2O <=> AMP + Diphosphate + GMP + L-Glutamate (R01231, EC 6.3.5.2). Catalysed by GMP synthase (glutamine-hydrolysing): guaa1, guaa3.
(3) GMP <=> GDP. ATP + GMP <=> ADP + GDP (R00332, EC 2.7.4.8). Catalysed by guanylate kinase: gmk (Pvag_3211).
(4) GDP <=> GTP. ATP + GDP <=> ADP + GTP (R00330, EC 2.7.4.6). Catalysed by nucleoside-diphosphate kinase: ndk.

[Pyrimidine ribonucleotide biosynthesis, UMP => UDP/UTP,CDP/CTP (module M00052, complete in this genome)]
(1) UMP <=> UDP. ATP + UMP <=> ADP + UDP (R00158, EC 2.7.4.22). Catalysed by uridylate kinase: pyrH (Pvag_0204).
(2) UDP <=> UTP. ATP + UDP <=> ADP + UTP (R00156, EC 2.7.4.6). Catalysed by nucleoside-diphosphate kinase: ndk.
(3) UTP => CTP. ATP + UTP + Ammonia <=> ADP + Orthophosphate + CTP (R00571, EC 6.3.4.2). Catalysed by CTP synthase: pyrg3 (Pvag_2459). Alternatively: ATP + UTP + L-Glutamine + H2O <=> ADP + Orthophosphate + CTP + L-Glutamate (R00573, EC 6.3.4.2). Catalysed by CTP synthase: pyrg3.
(4) CTP <=> CDP. ATP + CDP <=> ADP + CTP (R00570, EC 2.7.4.6). Catalysed by nucleoside-diphosphate kinase: ndk.

[Adenine ribonucleotide degradation, AMP => Urate (module M00958, complete in this genome)]
(1) AMP => IMP. Reaction R00181. No gene is listed for this step.
(2) IMP => Inosine. IMP + H2O <=> Inosine + Orthophosphate (R01126, EC 3.1.3.5, 3.1.3.-). Catalysed by 5'-nucleotidase: nagD (Pvag_0517); 5'/3'-nucleotidase: surE (Pvag_2440); 5'-nucleotidase / UDP-sugar diphosphatase: ushA (Pvag_0420); GMP/IMP 5'-nucleotidase: yrfG (Pvag_2946).
(3) From the substrate of step 1: AMP => Adenosine. AMP + H2O <=> Adenosine + Orthophosphate (R00183, EC 3.1.3.5). Catalysed by 5'-nucleotidase: nagD; 5'/3'-nucleotidase: surE; 5'-nucleotidase / UDP-sugar diphosphatase: ushA.
(4) Adenosine => Inosine. Adenosine + H2O <=> Inosine + Ammonia (R01560, EC 3.5.4.4). Catalysed by adenosine deaminase: add (Pvag_1256); purine-nucleoside/S-methyl-5'-thioadenosine phosphorylase / adenosine deaminase: yfiH (Pvag_2378), Pvag_2716.
(5) Inosine <=> Hypoxanthine. Inosine + Orthophosphate <=> Hypoxanthine + alpha-D-Ribose 1-phosphate (R01863, EC 2.4.2.1). Catalysed by purine-nucleoside phosphorylase: deoD (Pvag_2601); purine-nucleoside/S-methyl-5'-thioadenosine phosphorylase / adenosine deaminase: yfiH, Pvag_2716; purine/pyrimidine-nucleoside phosphorylase: yaiE (Pvag_0324).
(6) Hypoxanthine => Xanthine. Hypoxanthine + NAD+ + H2O <=> Xanthine + NADH + H+ (R01768, EC 1.17.1.4). Catalysed by xanthine dehydrogenase YagR molybdenum-binding subunit: aomL (Pvag_pPag30476); xanthine dehydrogenase YagS FAD-binding subunit: aomM (Pvag_pPag30477); xanthine dehydrogenase small subunit: xdhA (Pvag_1371); xanthine dehydrogenase large subunit: xdhB (Pvag_1370); xanthine dehydrogenase YagT iron-sulfur-binding subunit: aomS (Pvag_pPag30478).
(7) Xanthine => Urate. Xanthine + NAD+ + H2O <=> Urate + NADH + H+ (R02103, EC 1.17.1.4). Catalysed by xanthine dehydrogenase YagR molybdenum-binding subunit: aomL; xanthine dehydrogenase YagS FAD-binding subunit: aomM; xanthine dehydrogenase small subunit: xdhA; xanthine dehydrogenase large subunit: xdhB; xanthine dehydrogenase YagT iron-sulfur-binding subunit: aomS.

[Adenine ribonucleotide biosynthesis, IMP => ADP,ATP (module M00049, complete in this genome)]
(1) IMP => N6-(1,2-Dicarboxyethyl)-AMP. GTP + IMP + L-Aspartate <=> GDP + Orthophosphate + N6-(1,2-Dicarboxyethyl)-AMP (R01135, EC 6.3.4.4). Catalysed by adenylosuccinate synthase: purA (Pvag_2787).
(2) N6-(1,2-Dicarboxyethyl)-AMP => AMP. N6-(1,2-Dicarboxyethyl)-AMP <=> Fumarate + AMP (R01083, EC 4.3.2.2). Catalysed by adenylosuccinate lyase: purB (Pvag_0935).
(3) AMP <=> ADP. ATP + AMP <=> 2 ADP (R00127, EC 2.7.4.3). Catalysed by adenylate kinase: adk (Pvag_0416).
(4) ADP <=> ATP. ATP + NDP <=> ADP + Nucleoside triphosphate (R00331, EC 2.7.4.6). Catalysed by nucleoside-diphosphate kinase: ndk.

[Guanine ribonucleotide degradation, GMP => Urate (module M00959, complete in this genome)]
(1) GMP => Guanosine. GMP + H2O <=> Guanosine + Orthophosphate (R01227, EC 3.1.3.5, 3.1.3.-). Catalysed by 5'-nucleotidase: nagD; 5'/3'-nucleotidase: surE; 5'-nucleotidase / UDP-sugar diphosphatase: ushA; GMP/IMP 5'-nucleotidase: yrfG.
(2) Guanosine <=> Guanine. Guanosine + Orthophosphate <=> Guanine + alpha-D-Ribose 1-phosphate (R02147, EC 2.4.2.1). Catalysed by purine-nucleoside phosphorylase: deoD; purine-nucleoside/S-methyl-5'-thioadenosine phosphorylase / adenosine deaminase: yfiH, Pvag_2716; purine/pyrimidine-nucleoside phosphorylase: yaiE.
(3) Guanine => Xanthine. Guanine + H2O <=> Xanthine + Ammonia (R01676, EC 3.5.4.3). Catalysed by guanine deaminase: guaD (Pvag_1372).
(4) Xanthine => Urate. Reaction R02103 (aomL, aomM, xdhA, xdhB, aomS), as in step 7 of module M00958.

[Further reactions]
- AMP => Adenine. AMP + H2O <=> Adenine + D-Ribose 5-phosphate (R00182, EC 3.2.2.4). Catalysed by AMP nucleosidase: amn (Pvag_1827); pyrimidine/purine-5'-nucleotide nucleosidase: ygdH (Pvag_2476).
- Adenine <=> AMP. AMP + Diphosphate <=> Adenine + 5-Phospho-alpha-D-ribose 1-diphosphate (R00190, EC 2.4.2.7). Catalysed by adenine phosphoribosyltransferase: apt (Pvag_0410).
- Hypoxanthine => IMP. IMP + Diphosphate <=> Hypoxanthine + 5-Phospho-alpha-D-ribose 1-diphosphate (R01132, EC 2.4.2.8). Catalysed by hypoxanthine phosphoribosyltransferase: hpt (Pvag_0172).
- GMP => IMP. IMP + Ammonia + NADP+ <=> GMP + NADPH + H+ (R01134, EC 1.7.1.7). Catalysed by GMP reductase: guaC (Pvag_0136).
- dGTP => Deoxyguanosine. dGTP + H2O <=> Deoxyguanosine + Triphosphate (R01856, EC 3.1.5.1). Catalysed by dGTPase: dgt (Pvag_0195).
- dGMP => Deoxyguanosine. dGMP + H2O <=> Deoxyguanosine + Orthophosphate (R01968, EC 3.1.3.5, 3.1.3.89). Catalysed by 5'-nucleotidase: nagD; 5'/3'-nucleotidase: surE; 5'-deoxynucleotidase: yfbR (Pvag_2109); 5'-nucleotidase / UDP-sugar diphosphatase: ushA.
- Deoxyguanosine <=> Guanine. Deoxyguanosine + Orthophosphate <=> Guanine + 2-Deoxy-D-ribose 1-phosphate (R01969, EC 2.4.2.1). Catalysed by purine-nucleoside phosphorylase: deoD.
- Guanine => GMP. GMP + Diphosphate <=> Guanine + 5-Phospho-alpha-D-ribose 1-diphosphate (R01229, EC 2.4.2.22, 2.4.2.8). Catalysed by hypoxanthine phosphoribosyltransferase: hpt; xanthine phosphoribosyltransferase: gpt1 (Pvag_0278).
- dGMP <=> dGDP. ATP + dGMP <=> ADP + dGDP (R02090, EC 2.7.4.8). Catalysed by guanylate kinase: gmk.
- CMP => Cytosine. CMP + H2O <=> Cytosine + D-Ribose 5-phosphate (R00510, EC 3.2.2.10). Catalysed by pyrimidine/purine-5'-nucleotide nucleosidase: ygdH.
- Cytosine => Uracil. Cytosine + H2O <=> Uracil + Ammonia (R00974, EC 3.5.4.1). Catalysed by cytosine/creatinine deaminase: codA (Pvag_2928).
- Uracil => UMP. UMP + Diphosphate <=> Uracil + 5-Phospho-alpha-D-ribose 1-diphosphate (R00966, EC 2.4.2.9). Catalysed by uracil phosphoribosyltransferase: upp (Pvag_2252).
- UMP => Uridine. UMP + H2O <=> Uridine + Orthophosphate (R00963, EC 3.1.3.5, 3.1.3.-). Catalysed by 5'-nucleotidase: nagD; 5'/3'-nucleotidase: surE; pyrimidine 5'-nucleotidase: yjjG (Pvag_0034); 5'-nucleotidase / UDP-sugar diphosphatase: ushA.
- Uridine => UMP. ATP + Uridine <=> ADP + UMP (R00964, EC 2.7.1.48). Catalysed by uridine kinase: udk (Pvag_1989).
- UMP => Uracil. UMP + H2O <=> Uracil + D-Ribose 5-phosphate (R12955, EC 3.2.2.10). Catalysed by pyrimidine/purine-5'-nucleotide nucleosidase: ygdH.
- Uridine => UMP. GTP + Uridine <=> GDP + UMP (R00968, EC 2.7.1.48). Catalysed by uridine kinase: udk.
- Uridine <=> Uracil. Uridine + Orthophosphate <=> Uracil + alpha-D-Ribose 1-phosphate (R01876, EC 2.4.2.2, 2.4.2.3). Catalysed by uridine phosphorylase: udp (Pvag_3427); purine/pyrimidine-nucleoside phosphorylase: yaiE.
- CMP => Cytidine. CMP + H2O <=> Cytidine + Orthophosphate (R00511, EC 3.1.3.5, 3.1.3.-). Catalysed by 5'-nucleotidase: nagD; 5'/3'-nucleotidase: surE; pyrimidine 5'-nucleotidase: yjjG; 5'-nucleotidase / UDP-sugar diphosphatase: ushA.
- Cytidine => CMP. ATP + Cytidine <=> ADP + CMP (R00513, EC 2.7.1.48). Catalysed by uridine kinase: udk.
- CMP <=> CDP. ATP + CMP <=> ADP + CDP (R00512, EC 2.7.4.25). Catalysed by CMP/dCMP kinase: cmk (Pvag_0736).
- Cytidine => CMP. GTP + Cytidine <=> GDP + CMP (R00517, EC 2.7.1.48). Catalysed by uridine kinase: udk.
- Cytidine => Uridine. Cytidine + H2O <=> Uridine + Ammonia (R01878, EC 3.5.4.5). Catalysed by cytidine deaminase: cdd (Pvag_2020).
- Cytidine <=> Cytosine. Cytidine + Orthophosphate <=> Cytosine + alpha-D-Ribose 1-phosphate (R02296, EC 2.4.2.2). Catalysed by purine/pyrimidine-nucleoside phosphorylase: yaiE.
- dUMP => dUDP. ATP + dUMP <=> ADP + dUDP (R02098, EC 2.7.4.9). Catalysed by dTMP kinase: tmk.
- dUMP => Deoxyuridine. dUMP + H2O <=> Deoxyuridine + Orthophosphate (R02102, EC 3.1.3.5, 3.1.3.89, 3.1.3.-). Catalysed by 5'-nucleotidase: nagD; 5'/3'-nucleotidase: surE; 5'-deoxynucleotidase: yfbR; pyrimidine 5'-nucleotidase: yjjG; 5'-nucleotidase / UDP-sugar diphosphatase: ushA.
- Deoxyuridine => dUMP. ATP + Deoxyuridine <=> ADP + dUMP (R02099, EC 2.7.1.21). Catalysed by thymidine kinase: tdk (Pvag_1533).
- dCMP => Deoxycytidine. dCMP + H2O <=> Deoxycytidine + Orthophosphate (R01664, EC 3.1.3.5, 3.1.3.89, 3.1.3.-). Catalysed by 5'-nucleotidase: nagD; 5'/3'-nucleotidase: surE; 5'-deoxynucleotidase: yfbR; pyrimidine 5'-nucleotidase: yjjG; 5'-nucleotidase / UDP-sugar diphosphatase: ushA.
- dCMP <=> dCDP. ATP + dCMP <=> ADP + dCDP (R01665, EC 2.7.4.25). Catalysed by CMP/dCMP kinase: cmk.
- Deoxycytidine => Deoxyuridine. Deoxycytidine + H2O <=> Deoxyuridine + Ammonia (R02485, EC 3.5.4.5). Catalysed by cytidine deaminase: cdd.
- dCTP => dUTP. dCTP + H2O <=> dUTP + Ammonia (R02325, EC 3.5.4.13). Catalysed by dCTP deaminase: dcd (Pvag_1988).
- dTMP => Thymidine. dTMP + H2O <=> Thymidine + Orthophosphate (R01569, EC 3.1.3.5, 3.1.3.89, 3.1.3.-). Catalysed by 5'-nucleotidase: nagD; 5'/3'-nucleotidase: surE; 5'-deoxynucleotidase: yfbR; pyrimidine 5'-nucleotidase: yjjG; 5'-nucleotidase / UDP-sugar diphosphatase: ushA.
- Thymidine => dTMP. ATP + Thymidine <=> ADP + dTMP (R01567, EC 2.7.1.21). Catalysed by thymidine kinase: tdk.
- dTMP => Thymine. dTMP + H2O <=> Thymine + 2-Deoxy-D-ribose 1-phosphate (R12956, EC 3.2.2.10). Catalysed by pyrimidine/purine-5'-nucleotide nucleosidase: ygdH.
- Thymidine <=> Thymine. Thymidine + Orthophosphate <=> Thymine + 2-Deoxy-D-ribose 1-phosphate (R01570, EC 2.4.2.2, 2.4.2.4). Catalysed by thymidine phosphorylase: deoA (Pvag_2603); purine/pyrimidine-nucleoside phosphorylase: yaiE.
- dTTP => dTMP. dTTP + H2O <=> dTMP + Diphosphate (R11323, EC 3.6.1.9, 3.6.1.-). Catalysed by nucleoside triphosphate diphosphatase: mazG (Pvag_2460); nucleoside triphosphate pyrophosphatase: yhdE (Pvag_2821).
- Inosine <=> IMP. ATP + Inosine <=> ADP + IMP (R01131, EC 2.7.1.73). Catalysed by inosine kinase: gsk (Pvag_0418).
- Adenosine <=> Adenine. Adenosine + Orthophosphate <=> Adenine + alpha-D-Ribose 1-phosphate (R01561, EC 2.4.2.1). Catalysed by purine-nucleoside phosphorylase: deoD; purine-nucleoside/S-methyl-5'-thioadenosine phosphorylase / adenosine deaminase: yfiH, Pvag_2716; purine/pyrimidine-nucleoside phosphorylase: yaiE.
- Xanthine => Xanthosine 5'-phosphate. Xanthosine 5'-phosphate + Diphosphate <=> Xanthine + 5-Phospho-alpha-D-ribose 1-diphosphate (R02142, EC 2.4.2.22, 2.4.2.8). Catalysed by hypoxanthine phosphoribosyltransferase: hpt; xanthine phosphoribosyltransferase: gpt1.
- Xanthosine 5'-phosphate => Xanthosine. Xanthosine 5'-phosphate + H2O <=> Xanthosine + Orthophosphate (R02719, EC 3.1.3.5). Catalysed by 5'-nucleotidase: nagD; 5'/3'-nucleotidase: surE; 5'-nucleotidase / UDP-sugar diphosphatase: ushA.
- Xanthosine <=> Xanthine. Xanthosine + Orthophosphate <=> Xanthine + alpha-D-Ribose 1-phosphate (R02297, EC 2.4.2.1). Catalysed by purine-nucleoside phosphorylase: deoD; purine/pyrimidine-nucleoside phosphorylase: yaiE.
- ATP => AMP. ATP + H2O <=> AMP + Diphosphate (R00087, EC 3.6.1.9). Catalysed by nucleoside triphosphate diphosphatase: mazG.
- ATP => dATP. ATP + Formate <=> dATP + CO2 + H2O (R11634, EC 1.1.98.6). Catalysed by ribonucleoside-triphosphate reductase (formate): nrdD (Pvag_3699).
- GTP => GMP. GTP + H2O <=> GMP + Diphosphate (R00426, EC 3.6.1.9). Catalysed by nucleoside triphosphate diphosphatase: mazG.
- GTP => dGTP. GTP + Formate <=> dGTP + CO2 + H2O (R11633, EC 1.1.98.6). Catalysed by ribonucleoside-triphosphate reductase (formate): nrdD.
- UTP => UMP. UTP + H2O <=> UMP + Diphosphate (R00662, EC 3.6.1.9, 3.6.1.-). Catalysed by nucleoside triphosphate diphosphatase: mazG; nucleoside triphosphate pyrophosphatase: yhdE; UTP pyrophosphatase: ygjP (Pvag_2719).
- UTP => dUTP. UTP + Formate <=> dUTP + CO2 + H2O (R11635, EC 1.1.98.6). Catalysed by ribonucleoside-triphosphate reductase (formate): nrdD.
- CTP => CMP. CTP + H2O <=> CMP + Diphosphate (R00515, EC 3.6.1.9, 3.6.1.-). Catalysed by nucleoside triphosphate diphosphatase: mazG; nucleoside triphosphate pyrophosphatase: yhdE.
- CTP => dCTP. CTP + Formate <=> dCTP + CO2 + H2O (R11636, EC 1.1.98.6). Catalysed by ribonucleoside-triphosphate reductase (formate): nrdD.
- Guanosine <=> GMP. ATP + Guanosine <=> ADP + GMP (R01228, EC 2.7.1.73). Catalysed by inosine kinase: gsk.
- XTP => Xanthosine 5'-phosphate. XTP + H2O <=> Xanthosine 5'-phosphate + Diphosphate (R02720, EC 3.6.1.66). Catalysed by XTP/dITP diphosphohydrolase: yggV (Pvag_2567), Pvag_pPag30326.
- dIDP <=> dITP. ATP + dIDP <=> ADP + dITP (R03530, EC 2.7.4.6). Catalysed by nucleoside-diphosphate kinase: ndk.
- dITP => 2'-Deoxyinosine 5'-phosphate. dITP + H2O <=> 2'-Deoxyinosine 5'-phosphate + Diphosphate (R03531, EC 3.6.1.66). Catalysed by XTP/dITP diphosphohydrolase: yggV, Pvag_pPag30326.
- 2'-Deoxyinosine 5'-phosphate => Deoxyinosine. 2'-Deoxyinosine 5'-phosphate + H2O <=> Deoxyinosine + Orthophosphate (R12958, EC 3.1.3.5, 3.1.3.89). Catalysed by 5'-nucleotidase: nagD; 5'/3'-nucleotidase: surE; 5'-deoxynucleotidase: yfbR; 5'-nucleotidase / UDP-sugar diphosphatase: ushA.
- Deoxyinosine <=> Hypoxanthine. Deoxyinosine + Orthophosphate <=> Hypoxanthine + 2-Deoxy-D-ribose 1-phosphate (R02748, EC 2.4.2.1). Catalysed by purine-nucleoside phosphorylase: deoD.
- XTP => XDP. XTP + H2O <=> XDP + Orthophosphate (R12589, EC 3.6.1.73). Catalysed by inosine/xanthosine triphosphatase: yjjX (Pvag_0056).
- ITP => IDP. ITP + H2O <=> IDP + Orthophosphate (R00719, EC 3.6.1.73). Catalysed by inosine/xanthosine triphosphatase: yjjX.
- IDP <=> ITP. ATP + IDP <=> ADP + ITP (R00722, EC 2.7.4.6). Catalysed by nucleoside-diphosphate kinase: ndk.
- dAMP <=> dADP. ATP + dAMP <=> ADP + dADP (R01547, EC 2.7.4.3). Catalysed by adenylate kinase: adk.
- dAMP => Deoxyadenosine. dAMP + H2O <=> Deoxyadenosine + Orthophosphate (R02088, EC 3.1.3.5, 3.1.3.89). Catalysed by 5'-nucleotidase: nagD; 5'/3'-nucleotidase: surE; 5'-deoxynucleotidase: yfbR; 5'-nucleotidase / UDP-sugar diphosphatase: ushA.
- Deoxyadenosine => Deoxyinosine. Deoxyadenosine + H2O <=> Deoxyinosine + Ammonia (R02556, EC 3.5.4.4). Catalysed by adenosine deaminase: add.
- Deoxyadenosine <=> Adenine. Deoxyadenosine + Orthophosphate <=> Adenine + 2-Deoxy-D-ribose 1-phosphate (R02557, EC 2.4.2.1). Catalysed by purine-nucleoside phosphorylase: deoD.

[Modules complete in this genome]
- Adenine ribonucleotide biosynthesis, IMP => ADP,ATP (M00049)
- Guanine ribonucleotide biosynthesis, IMP => GDP,GTP (M00050)
- Pyrimidine ribonucleotide biosynthesis, UMP => UDP/UTP,CDP/CTP (M00052)
- Deoxyribonucleotide biosynthesis, ADP/GDP/CDP/UDP => dATP/dGTP/dCTP/dUTP (M00053)
- Pyrimidine deoxyribonucleotide biosynthesis, UDP => dTTP (M00938)
- Guanine ribonucleotide degradation, GMP => Urate (M00959)
- Adenine ribonucleotide degradation, AMP => Urate (M00958)
